A KEGG organism pathway
Organism: Nicrophorus vespilloides (burying beetle) (Eukaryotes > Animals > Insects > Coleoptera)
Derived from the reference map by orthology, which does not show that the pathway is active here.

Reactions:
  epsilon-Caprolactone => 6-Hydroxyhexanoic acid. epsilon-Caprolactone + H2O <=> 6-Hydroxyhexanoic acid (R03751, EC 3.1.1.17). Catalysed by gluconolactonase: 108568659, 108568681, 108568693.
  6-Hydroxyhexanoic acid => Adipate semialdehyde. 6-Hydroxyhexanoic acid + NADP+ <=> Adipate semialdehyde + NADPH + H+ (R05231, EC 1.1.1.2). Catalysed by alcohol dehydrogenase (NADP+): 108565711, 108566135, 108567875.
  1-Hydroxymethylnaphthalene => 1-Naphthaldehyde. 1-Hydroxymethylnaphthalene + NAD+ <=> 1-Naphthaldehyde + NADH + H+ (R06917, EC 1.1.1.1). Catalysed by S-(hydroxymethyl)glutathione dehydrogenase / alcohol dehydrogenase: Fdh (108557853).
  (2-Naphthyl)methanol => 2-Naphthaldehyde. (2-Naphthyl)methanol + NAD+ <=> 2-Naphthaldehyde + NADH + H+ (R06927, EC 1.1.1.1). Catalysed by S-(hydroxymethyl)glutathione dehydrogenase / alcohol dehydrogenase: Fdh.

The pathway described above: Degradation of aromatic compounds - Nicrophorus vespilloides (burying beetle)
KEGG pathway nvl01220
Class: Pathway map

Microorganisms are known to be capable of degrading diverse chemical substances including man-made chemicals in the environment that are mostly aromatic compounds. This diagram illustrates combination patterns of reaction modules for biodegradation of aromatic compounds, consisting of three main types of ring dihydroxylation modules, followed by meta- or ortho-cleavage modules, together with an optional preprocessing module for converting methyl group to carboxyl group on the aromatic ring.
